Organism: Homo sapiens
Category: Metabolic

## Summary
A triglyceride (TG, triacylglycerol, TAG, or triacylglyceride) is an ester derived from glycerol and three fatty acids. Triglycerides are the main constituents of body fat in humans and other animals, as well as vegetable fat. They are also present in the blood to enable the bidirectional transference of adipose fat and blood glucose from the liver, and are a major component of human skin oils. (Wikipedia) De novo biosynthesis of triglycerides is also known as the phosphatidic acid pathway, and it is mainly associated with the liver and adipose tissue. All membrane-localized enzymes are coloured dark green in the image. First, dihydroxyacetone phosphate (or glycerone phosphate) from glycolysis is used by the cytosolic enzyme glycerol-3-phosphate dehydrogenase [NAD(+)] to synthesize sn-glycerol 3-phosphate. Second, the mitochondrial outer membrane enzyme glycerol-3-phosphate acyltransferase esterifies an acyl-group to the sn-1 position of sn-glycerol 3-phosphate to form 1-acyl-sn-glycerol 3-phosphate (lysophosphatidic acid or LPA). The next three steps are localized to the endoplasmic reticulum membrane. The enzyme 1-acyl-sn-glycerol-3-phosphate acyltransferase converts LPA into phosphatidic acid (1,2-diacyl-sn-glycerol 3-phosphate) by esterifying an acyl-group to the sn-2 position of the glycerol backbone. Next, magnesium-dependent phosphatidate phosphatase catalyzes the conversion of phosphatidic acid into diacylglycerol. Last, the enzyme diacylglycerol O-acyltransferase synthesizes triacylglycerol from diacylglycerol and a fatty acyl-CoA.

## Reactions
1. NADH + Dihydroxyacetone phosphate + Hydrogen Ion => NAD + Glycerol 3-phosphate; catalysed by Glycerol-3-phosphate dehydrogenase [NAD(+)], cytoplasmic (GPD1)
2. Anteisopentacosanoyl-CoA + Glycerol 3-phosphate => Coenzyme A + LPA(a-25:0/0:0); catalysed by Glycerol-3-phosphate acyltransferase 1, mitochondrial (GPAM)
3. Eicosanoyl-CoA + LPA(a-25:0/0:0) => Coenzyme A + PA(a-25:0/20:0); catalysed by 1-acyl-sn-glycerol-3-phosphate acyltransferase alpha (AGPAT1)
4. Water + PA(a-25:0/20:0) => DG(a-25:0/20:0/0:0) + Phosphate; catalysed by Phosphatidate phosphatase LPIN1 (LPIN1)
5. DG(a-25:0/20:0/0:0) + Tetradecanoyl-CoA => Coenzyme A + TG(a-25:0/20:0/14:0); catalysed by Diacylglycerol O-acyltransferase 1 (DGAT1)

## Linked pathways
Glycolysis via Dihydroxyacetone phosphate

## Proteins
Glycerol-3-phosphate acyltransferase 1, mitochondrial (GPAM, Q9HCL2); Glycerol-3-phosphate dehydrogenase [NAD(+)], cytoplasmic (GPD1, P21695); 1-acyl-sn-glycerol-3-phosphate acyltransferase alpha (AGPAT1, Q99943); Diacylglycerol O-acyltransferase 1 (DGAT1, O75907); Phosphatidate phosphatase LPIN1 (LPIN1, Q14693)

## Metabolites
Anteisopentacosanoyl-CoA; Coenzyme A; DG(a-25:0/20:0/0:0); Dihydroxyacetone phosphate; Eicosanoyl-CoA; Glycerol 3-phosphate; Hydrogen Ion; LPA(a-25:0/0:0); NAD; NADH; PA(a-25:0/20:0); Phosphate; TG(a-25:0/20:0/14:0); Tetradecanoyl-CoA; Water

## References
PMID 18238778, PMID 21873652, PMID 16214399, PMID 8944226, PMID 24549054, PMID 7772607, PMID 14702039, PMID 17974005

Pathway: De Novo Triacylglycerol Biosynthesis TG(a-25:0/20:0/14:0) (SMP0038999, PW039903)